One subsystem of Path2Models BMID000000140491, a genome-scale metabolic model of Streptococcus pneumoniae serotype 2 (strain D39 / NCTC 7466): 6 reactions and 6 genes.
The model assigns no subsystems; reactions are grouped by the KEGG pathway of their KEGG reaction, so a group may be only a fragment of its pathway. Arrows are two-way because the pipeline did not curate directions.

1. protoheme ferro-lyase (protoporphyrin-forming), EC 4.99.1.1
   2 H(+) + heme b ⇌ Fe(2+) + Protoporphyrin  (intracellular)
   Genes: SPD_0895 or MetaCyc_GIX6_895_MONOMER

2. protoporphyrinogen-IX:oxygen oxidoreductase, EC 1.3.3.4
   3 hydrogen peroxide + Protoporphyrin ⇌ protoporphyrinogen(2-) + 3 dioxygen  (intracellular)

3. Coproporphyrinogen:oxygen oxidoreductase(decarboxylating), EC 1.3.3.3
   2 H(+) + dioxygen + coproporphyrinogen III(4-) ⇌ 2 CO(2) + 2 H2O + protoporphyrinogen(2-)  (intracellular)
   Genes: SPD_1240

4. coproporphyrinogen-III:S-adenosyl-L-methionine oxidoreductase(decarboxylating), EC 1.3.99.22
   2 CO(2) + 2 5'-deoxyadenosine + protoporphyrinogen(2-) + 2 L-methionine zwitterion ⇌ 2 S-adenosyl-L-methionine + coproporphyrinogen III(4-)  (intracellular)
   Genes: SPD_1240 or MetaCyc_GIX6_1240_MONOMER

5. Uroporphyrinogen-III carboxy-lyase, EC 4.1.1.37
   4 H(+) + uroporphyrinogen III(8-) ⇌ 4 CO(2) + coproporphyrinogen III(4-)  (intracellular)

6. L-glutamate:tRNA(Glu) ligase (AMP-forming), EC 6.1.1.17, 6.1.1.24
   ATP + L-glutamate + tRNA(Glu) ⇌ diphosphate(3-) + AMP + L-glutamyl-tRNA(Glu)  (intracellular)
   Genes: SPD_1896 or MetaCyc_GIX6_1896_MONOMER

Genes: SPD_1240, MetaCyc_GIX6_1240_MONOMER, SPD_0895, MetaCyc_GIX6_895_MONOMER, SPD_1896, MetaCyc_GIX6_1896_MONOMER

Subsystem: Porphyrin and chlorophyll metabolism